Metabolic pathways - Lysobacter enzymogenes M497-1 (part 4 of 8)
KEGG pathway lem01100
Organism: Lysobacter enzymogenes M497-1 (Prokaryotes > Bacteria > other Gammaproteobacteria > Lysobacter)
Derived from the reference map by orthology, which does not show that the pathway is active here.

UDP-MurNAc biosynthesis, anhMurNAc => UDP-MurNAc (module M00996, complete in this genome):
(3) N-Acetylmuramate <=> N-Acetylmuramic acid alpha-1-phosphate. N-Acetylmuramate + ATP <=> N-Acetylmuramic acid alpha-1-phosphate + ADP (R11024, EC 2.7.1.221). Catalysed by N-acetylmuramate 1-kinase: LEN_3696.
(4) N-Acetylmuramic acid alpha-1-phosphate <=> UDP-N-acetylmuramate. N-Acetylmuramic acid alpha-1-phosphate + UTP <=> UDP-N-acetylmuramate + Diphosphate (R11025, EC 2.7.7.99). Catalysed by N-acetyl-alpha-D-muramate 1-phosphate uridylyltransferase: LEN_3697.

Proline biosynthesis, glutamate => proline (module M00015, complete in this genome):
(1) L-Glutamate <=> L-Glutamyl 5-phosphate. ATP + L-Glutamate <=> ADP + L-Glutamyl 5-phosphate (R00239, EC 2.7.2.11). Catalysed by glutamate 5-kinase: proB (LEN_3140).
(2) L-Glutamyl 5-phosphate <=> L-Glutamate 5-semialdehyde. L-Glutamate 5-semialdehyde + Orthophosphate + NADP+ <=> L-Glutamyl 5-phosphate + NADPH + H+ (R03313, EC 1.2.1.41). Catalysed by glutamate-5-semialdehyde dehydrogenase: LEN_3139.
(3) L-Glutamate 5-semialdehyde <=> (S)-1-Pyrroline-5-carboxylate. L-Glutamate 5-semialdehyde <=> (S)-1-Pyrroline-5-carboxylate + H2O (R03314). Non-enzymatic.
(4) (S)-1-Pyrroline-5-carboxylate <=> L-Proline. L-Proline + NADP+ <=> (S)-1-Pyrroline-5-carboxylate + NADPH + H+ (R01251, EC 1.5.1.2). Catalysed by pyrroline-5-carboxylate reductase: proC (LEN_3752).

UDP-Glc biosynthesis, Glc => UDP-Glc (module M00549, complete in this genome):
(1) alpha-D-Glucose <=> alpha-D-Glucose 6-phosphate. Reaction R01786 (glkA, LEN_2256, LEN_4841), as in step 1 of module M00001.
(2) alpha-D-Glucose 6-phosphate <=> D-Glucose 1-phosphate. D-Glucose 1-phosphate <=> alpha-D-Glucose 6-phosphate (R00959, EC 5.4.2.2). Catalysed by phosphomannomutase / phosphoglucomutase: manB (LEN_4688).
(3) D-Glucose 1-phosphate <=> UDP-glucose. UTP + D-Glucose 1-phosphate <=> Diphosphate + UDP-glucose (R00289, EC 2.7.7.9). Catalysed by UTP--glucose-1-phosphate uridylyltransferase: galU (LEN_2111).

Phosphatidylcholine (PC) biosynthesis, PE => PC (module M00091, complete in this genome):
(1) Phosphatidylethanolamine <=> Phosphatidyl-N-methylethanolamine. S-Adenosyl-L-methionine + Phosphatidylethanolamine <=> S-Adenosyl-L-homocysteine + Phosphatidyl-N-methylethanolamine (R02056, EC 2.1.1.17). Catalysed by phosphatidylethanolamine/phosphatidyl-N-methylethanolamine N-methyltransferase: LEN_0894, LEN_3355.
(2) Phosphatidyl-N-methylethanolamine <=> Phosphatidyl-N-dimethylethanolamine. S-Adenosyl-L-methionine + Phosphatidyl-N-methylethanolamine <=> S-Adenosyl-L-homocysteine + Phosphatidyl-N-dimethylethanolamine (R03424, EC 2.1.1.71). Catalysed by phosphatidylethanolamine/phosphatidyl-N-methylethanolamine N-methyltransferase: LEN_0894, LEN_3355.
(3) Phosphatidyl-N-dimethylethanolamine <=> Phosphatidylcholine. S-Adenosyl-L-methionine + Phosphatidyl-N-dimethylethanolamine <=> S-Adenosyl-L-homocysteine + Phosphatidylcholine (R01320, EC 2.1.1.71). Catalysed by phosphatidylethanolamine/phosphatidyl-N-methylethanolamine N-methyltransferase: LEN_0894, LEN_3355.

Phosphatidylethanolamine (PE) biosynthesis, PA => PS => PE (module M00093, complete in this genome):
(1) Phosphatidate <=> CDP-diacylglycerol. CTP + Phosphatidate <=> Diphosphate + CDP-diacylglycerol (R01799, EC 2.7.7.41). Catalysed by phosphatidate cytidylyltransferase: cdsA (LEN_1738), LEN_4188.
(2) CDP-diacylglycerol <=> Phosphatidylserine. CDP-diacylglycerol + L-Serine <=> CMP + Phosphatidylserine (R01800, EC 2.7.8.8). Catalysed by CDP-diacylglycerol---serine O-phosphatidyltransferase: LEN_0992, pssA (LEN_2171).
(3) Phosphatidylserine <=> Phosphatidylethanolamine. Phosphatidylserine <=> Phosphatidylethanolamine + CO2 (R02055, EC 4.1.1.65). Catalysed by phosphatidylserine decarboxylase: psd (LEN_2900).

GDP-Man biosynthesis, Fru-6P => GDP-Man (module M01000, complete in this genome):
(1) D-Fructose 6-phosphate <=> D-Mannose 6-phosphate. D-Mannose 6-phosphate <=> D-Fructose 6-phosphate (R00772, EC 5.3.1.8). Catalysed by mannose-1-phosphate guanylyltransferase / mannose-6-phosphate isomerase: LEN_0973.
(2) D-Mannose 6-phosphate <=> D-Mannose 1-phosphate (R01818, EC 5.4.2.8). Catalysed by phosphomannomutase / phosphoglucomutase: manB.
(3) D-Mannose 1-phosphate <=> GDP-mannose. GTP + D-Mannose 1-phosphate <=> Diphosphate + GDP-mannose (R00885, EC 2.7.7.13). Catalysed by mannose-1-phosphate guanylyltransferase / mannose-6-phosphate isomerase: LEN_0973.

GDP-D-Rha biosynthesis, GDP-Man => GDP-D-Rha (module M01018, complete in this genome):
(1) GDP-mannose <=> GDP-4-dehydro-6-deoxy-D-mannose. GDP-mannose <=> GDP-4-dehydro-6-deoxy-D-mannose + H2O (R00888, EC 4.2.1.47). Catalysed by GDPmannose 4,6-dehydratase: LEN_0959.
(2) GDP-4-dehydro-6-deoxy-D-mannose <=> GDP-6-deoxy-D-mannose. GDP-6-deoxy-D-mannose + NAD+ <=> GDP-4-dehydro-6-deoxy-D-mannose + NADH + H+ (R03397, EC 1.1.1.281). Catalysed by GDP-4-dehydro-6-deoxy-D-mannose reductase: LEN_0958. Alternatively: GDP-6-deoxy-D-mannose + NADP+ <=> GDP-4-dehydro-6-deoxy-D-mannose + NADPH + H+ (R03399, EC 1.1.1.281). Catalysed by GDP-4-dehydro-6-deoxy-D-mannose reductase: LEN_0958.

Cysteine biosynthesis, homocysteine + serine => cysteine (module M00338, complete in this genome):
(1) L-Serine + L-Homocysteine <=> L-Cystathionine. L-Serine + L-Homocysteine <=> L-Cystathionine + H2O (R01290, EC 4.2.1.22). Catalysed by cystathionine beta-synthase: LEN_0952.
(2) L-Cystathionine <=> L-Cysteine. L-Cystathionine + H2O <=> L-Cysteine + Ammonia + 2-Oxobutanoate (R01001, EC 4.4.1.1). Catalysed by cystathionine gamma-lyase: metB (LEN_0953).

Glutathione biosynthesis, glutamate => glutathione (module M00118, complete in this genome):
(1) L-Glutamate <=> gamma-L-Glutamyl-L-cysteine. ATP + L-Glutamate + L-Cysteine <=> ADP + Orthophosphate + gamma-L-Glutamyl-L-cysteine (R00894, EC 6.3.2.2). Catalysed by glutamate---cysteine ligase: gshA (LEN_4608); glutamate---cysteine ligase / carboxylate-amine ligase: LEN_2947.
(2) gamma-L-Glutamyl-L-cysteine <=> Glutathione. ATP + gamma-L-Glutamyl-L-cysteine + Glycine <=> ADP + Orthophosphate + Glutathione (R00497, EC 6.3.2.3). Catalysed by glutathione synthase: LEN_1197.

Proline degradation, proline => glutamate (module M00970, complete in this genome):
(1) L-Proline <=> (S)-1-Pyrroline-5-carboxylate. L-Proline + Quinone <=> (S)-1-Pyrroline-5-carboxylate + Hydroquinone (R01253, EC 1.5.5.2). Catalysed by RHH-type transcriptional regulator, proline utilization regulon repressor / proline dehydrogenase / delta 1-pyrroline-5-carboxylate dehydrogenase: LEN_4660.
(2) (S)-1-Pyrroline-5-carboxylate <=> L-Glutamate 5-semialdehyde. L-Glutamate 5-semialdehyde <=> (S)-1-Pyrroline-5-carboxylate + H2O (R03314). Non-enzymatic.
(3) L-Glutamate 5-semialdehyde <=> L-Glutamate. L-Glutamate 5-semialdehyde + NADP+ + H2O <=> L-Glutamate + NADPH + H+ (R13148, EC 1.2.1.88). Catalysed by RHH-type transcriptional regulator, proline utilization regulon repressor / proline dehydrogenase / delta 1-pyrroline-5-carboxylate dehydrogenase: LEN_4660.

UDP-GlcA/GalA biosynthesis, UDP-Glc => UDP-GlcA => UDP-GalA (module M00999, complete in this genome):
(1) UDP-glucose <=> UDP-glucuronate. UDP-glucose + H2O + 2 NAD+ <=> UDP-glucuronate + 2 NADH + 2 H+ (R00286, EC 1.1.1.22). Catalysed by UDPglucose 6-dehydrogenase: udgA (LEN_2323).
(2) UDP-glucuronate <=> UDP-D-galacturonate (R01385, EC 5.1.3.6). Catalysed by UDP-glucuronate 4-epimerase: LEN_4775.

UDP-ManNAcA biosynthesis, UDP-GlcNAc => UDP-ManNAcA (module M01014, complete in this genome):
(1) UDP-N-acetyl-alpha-D-glucosamine <=> UDP-N-acetyl-D-mannosamine (R00420, EC 5.1.3.14). Catalysed by UDP-N-acetylglucosamine 2-epimerase (non-hydrolysing): LEN_2779.
(2) UDP-N-acetyl-D-mannosamine <=> UDP-N-acetyl-D-mannosaminouronate. UDP-N-acetyl-D-mannosamine + 2 NAD+ + H2O <=> UDP-N-acetyl-D-mannosaminouronate + 2 NADH + 2 H+ (R03317, EC 1.1.1.336). Catalysed by UDP-N-acetyl-D-mannosaminuronic acid dehydrogenase: LEN_2780.

KDO2-lipid A biosynthesis, Raetz pathway, LpxL-LpxM type (module M00060, partly present):
(1) UDP-N-acetyl-alpha-D-glucosamine <=> UDP-3-O-(3-hydroxytetradecanoyl)-N-acetylglucosamine. (3R)-3-Hydroxytetradecanoyl-[acyl-carrier protein] + UDP-N-acetyl-alpha-D-glucosamine <=> Acyl-carrier protein + UDP-3-O-(3-hydroxytetradecanoyl)-N-acetylglucosamine (R04567, EC 2.3.1.129). Catalysed by UDP-N-acetylglucosamine acyltransferase: LEN_1732.
(2) UDP-3-O-(3-hydroxytetradecanoyl)-N-acetylglucosamine <=> UDP-3-O-(3-hydroxytetradecanoyl)-D-glucosamine. UDP-3-O-(3-hydroxytetradecanoyl)-N-acetylglucosamine + H2O <=> UDP-3-O-(3-hydroxytetradecanoyl)-D-glucosamine + Acetate (R04587, EC 3.5.1.108). Catalysed by UDP-3-O-[3-hydroxymyristoyl] N-acetylglucosamine deacetylase: lpxC (LEN_1069).
(3) UDP-3-O-(3-hydroxytetradecanoyl)-D-glucosamine <=> UDP-2,3-bis(3-hydroxytetradecanoyl)glucosamine. UDP-3-O-(3-hydroxytetradecanoyl)-D-glucosamine + (3R)-3-Hydroxytetradecanoyl-[acyl-carrier protein] <=> UDP-2,3-bis(3-hydroxytetradecanoyl)glucosamine + Acyl-carrier protein (R04550, EC 2.3.1.191). Catalysed by UDP-3-O-[3-hydroxymyristoyl] glucosamine N-acyltransferase: lpxD (LEN_1734).
(4) UDP-2,3-bis(3-hydroxytetradecanoyl)glucosamine <=> Lipid X. UDP-2,3-bis(3-hydroxytetradecanoyl)glucosamine + H2O <=> UMP + Lipid X (R04549, EC 3.6.1.54). Catalysed by UDP-2,3-diacylglucosamine hydrolase: LEN_3600.
(5) UDP-2,3-bis(3-hydroxytetradecanoyl)glucosamine + Lipid X <=> Lipid A disaccharide. UDP-2,3-bis(3-hydroxytetradecanoyl)glucosamine + Lipid X <=> UDP + Lipid A disaccharide (R04606, EC 2.4.1.182). Catalysed by lipid-A-disaccharide synthase: LEN_1730.
(6) Lipid A disaccharide <=> 2,3,2'3'-Tetrakis(3-hydroxytetradecanoyl)-D-glucosaminyl-1,6-beta-D-glucosamine 1,4'-bisphosphate. ATP + Lipid A disaccharide <=> ADP + 2,3,2'3'-Tetrakis(3-hydroxytetradecanoyl)-D-glucosaminyl-1,6-beta-D-glucosamine 1,4'-bisphosphate (R04657, EC 2.7.1.130). Catalysed by tetraacyldisaccharide 4'-kinase: LEN_2003.
(7) 2,3,2'3'-Tetrakis(3-hydroxytetradecanoyl)-D-glucosaminyl-1,6-beta-D-glucosamine 1,4'-bisphosphate <=> 3-Deoxy-D-manno-octulosonyl-lipid IV(A). 2,3,2'3'-Tetrakis(3-hydroxytetradecanoyl)-D-glucosaminyl-1,6-beta-D-glucosamine 1,4'-bisphosphate + CMP-3-deoxy-D-manno-octulosonate <=> 3-Deoxy-D-manno-octulosonyl-lipid IV(A) + CMP (R04658, EC 2.4.99.12). Catalysed by 3-deoxy-D-manno-octulosonic-acid transferase: LEN_4141.
(8) 3-Deoxy-D-manno-octulosonyl-lipid IV(A) <=> KDO2-lipid IVA. 3-Deoxy-D-manno-octulosonyl-lipid IV(A) + CMP-3-deoxy-D-manno-octulosonate <=> KDO2-lipid IVA + CMP (R05074, EC 2.4.99.13). Catalysed by 3-deoxy-D-manno-octulosonic-acid transferase: LEN_4141.
(9) KDO2-lipid IVA <=> Lauroyl-KDO2-lipid IV(A). Dodecanoyl-[acyl-carrier protein] + KDO2-lipid IVA <=> Lauroyl-KDO2-lipid IV(A) + Acyl-carrier protein (R05146, EC 2.3.1.241). Catalysed by Kdo2-lipid IVA lauroyltransferase/acyltransferase: LEN_4142, LEN_4479.
(10) Lauroyl-KDO2-lipid IV(A) <=> KDO2-lipid A. Reaction R05075. No gene is listed for this step.

Reductive citrate cycle (Arnon-Buchanan cycle) (module M00173, partly present):
(1) Acetyl-CoA <=> Pyruvate. Reaction R01196 or R10866. No gene is listed for this step.
(2) Pyruvate <=> Phosphoenolpyruvate. ATP + Pyruvate + H2O <=> AMP + Phosphoenolpyruvate + Orthophosphate (R00199, EC 2.7.9.2). Catalysed by pyruvate, water dikinase: LEN_2156.
(3) Phosphoenolpyruvate <=> Oxaloacetate. Orthophosphate + Oxaloacetate <=> H2O + Phosphoenolpyruvate + CO2 (R00345, EC 4.1.1.31). Catalysed by phosphoenolpyruvate carboxylase: ppc (LEN_4604).
(4) Oxaloacetate <=> (S)-Malate. Reaction R00342 (mdh), as in step 10 of module M00009.
(5) (S)-Malate <=> Fumarate. Reaction R01082 (fumB, fumC), as in step 9 of module M00009.
(6) Fumarate <=> Succinate. Reaction R02164 (sdhA, sdhB, sdhC, sdhD), as in step 8 of module M00009.
(7) Succinate <=> Succinyl-CoA. Reaction R00405 (sucD, sucC), as in step 7 of module M00009.
(8) Succinyl-CoA <=> 2-Oxoglutarate. Reaction R01197. No gene is listed for this step.
(9) 2-Oxoglutarate <=> Isocitrate. Reaction R00267 (LEN_0145), as in step 3 of module M00009.
(10) Isocitrate <=> cis-Aconitate. Reaction R01900 (LEN_2746, acnA), as in step 2 of module M00009.
(11) cis-Aconitate <=> Citrate. Reaction R01325 (LEN_2746, acnA), as in step 2 of module M00009.
(12) Citrate <=> (3S)-Citryl-CoA. Reaction R01322. No gene is listed for this step.
(13) (3S)-Citryl-CoA <=> Oxaloacetate + Acetyl-CoA. Reaction R00354. No gene is listed for this step.

Methionine salvage pathway (module M00034, partly present):
(1) L-Methionine <=> S-Adenosyl-L-methionine. Orthophosphate + Diphosphate + S-Adenosyl-L-methionine <=> ATP + L-Methionine + H2O (R00177, EC 2.5.1.6). Catalysed by S-adenosylmethionine synthetase: metK (LEN_3869).
(2) S-Adenosyl-L-methionine <=> S-Adenosylmethioninamine. S-Adenosyl-L-methionine + H+ <=> S-Adenosylmethioninamine + CO2 (R00178, EC 4.1.1.50). Catalysed by S-adenosylmethionine decarboxylase: LEN_0939.
(3) S-Adenosylmethioninamine <=> 5'-Methylthioadenosine. S-Adenosylmethioninamine + Putrescine <=> 5'-Methylthioadenosine + Spermidine (R01920, EC 2.5.1.16). Catalysed by spermidine synthase: speE (LEN_4699).
(4) 5'-Methylthioadenosine <=> 5-Methylthio-D-ribose. Reaction R01401. No gene is listed for this step.
(5) 5-Methylthio-D-ribose <=> S-Methyl-5-thio-D-ribose 1-phosphate. Reaction R04143. No gene is listed for this step.
  Alternative to steps 4-5: 5'-Methylthioadenosine <=> S-Methyl-5-thio-D-ribose 1-phosphate. 5'-Methylthioadenosine + Orthophosphate <=> Adenine + S-Methyl-5-thio-D-ribose 1-phosphate (R01402, EC 2.4.2.28). Catalysed by purine-nucleoside/S-methyl-5'-thioadenosine phosphorylase / adenosine deaminase: LEN_1099.
(6) S-Methyl-5-thio-D-ribose 1-phosphate <=> S-Methyl-5-thio-D-ribulose 1-phosphate (R04420, EC 5.3.1.23). Catalysed by methylthioribose-1-phosphate isomerase: LEN_2277.
(7) S-Methyl-5-thio-D-ribulose 1-phosphate <=> 2,3-Diketo-5-methylthiopentyl-1-phosphate. S-Methyl-5-thio-D-ribulose 1-phosphate <=> 2,3-Diketo-5-methylthiopentyl-1-phosphate + H2O (R07392, EC 4.2.1.109). Catalysed by methylthioribulose-1-phosphate dehydratase: LEN_3078.
(8) 2,3-Diketo-5-methylthiopentyl-1-phosphate <=> 2-Hydroxy-3-keto-5-methylthiopentenyl-1-phosphate. Reaction R07393. No gene is listed for this step.
(9) 2-Hydroxy-3-keto-5-methylthiopentenyl-1-phosphate <=> 1,2-Dihydroxy-5-(methylthio)pent-1-en-3-one. Reaction R07394. No gene is listed for this step.
  Alternative to steps 8-9: 2,3-Diketo-5-methylthiopentyl-1-phosphate <=> 1,2-Dihydroxy-5-(methylthio)pent-1-en-3-one. 2,3-Diketo-5-methylthiopentyl-1-phosphate + H2O <=> 1,2-Dihydroxy-5-(methylthio)pent-1-en-3-one + Orthophosphate (R07395, EC 3.1.3.77). Catalysed by enolase-phosphatase E1: LEN_3080.
(10) 1,2-Dihydroxy-5-(methylthio)pent-1-en-3-one <=> 4-Methylthio-2-oxobutanoic acid. 1,2-Dihydroxy-5-(methylthio)pent-1-en-3-one + Oxygen <=> 4-Methylthio-2-oxobutanoic acid + Formate (R07364, EC 1.13.11.54). Catalysed by 1,2-dihydroxy-3-keto-5-methylthiopentene dioxygenase: LEN_3079.
(11) 4-Methylthio-2-oxobutanoic acid => L-Methionine. Reaction R07396 or R12507. No gene is listed for this step.

C5 isoprenoid biosynthesis, non-mevalonate pathway (module M00096, partly present):
(1) D-Glyceraldehyde 3-phosphate + Pyruvate <=> 1-Deoxy-D-xylulose 5-phosphate. Pyruvate + D-Glyceraldehyde 3-phosphate <=> 1-Deoxy-D-xylulose 5-phosphate + CO2 (R05636, EC 2.2.1.7). Catalysed by 1-deoxy-D-xylulose-5-phosphate synthase: dxs (LEN_1579).
(2) 1-Deoxy-D-xylulose 5-phosphate <=> 2-C-Methyl-D-erythritol 4-phosphate. 2-C-Methyl-D-erythritol 4-phosphate + NADP+ <=> 1-Deoxy-D-xylulose 5-phosphate + NADPH + H+ (R05688, EC 1.1.1.267). Catalysed by 1-deoxy-D-xylulose-5-phosphate reductoisomerase: dxr (LEN_1737).
(3) 2-C-Methyl-D-erythritol 4-phosphate <=> 4-(Cytidine 5'-diphospho)-2-C-methyl-D-erythritol. 2-C-Methyl-D-erythritol 4-phosphate + CTP <=> 4-(Cytidine 5'-diphospho)-2-C-methyl-D-erythritol + Diphosphate (R05633, EC 2.7.7.60). Catalysed by 2-C-methyl-D-erythritol 4-phosphate cytidylyltransferase: ispD (LEN_3472).
(4) 4-(Cytidine 5'-diphospho)-2-C-methyl-D-erythritol <=> 2-Phospho-4-(cytidine 5'-diphospho)-2-C-methyl-D-erythritol. 4-(Cytidine 5'-diphospho)-2-C-methyl-D-erythritol + ATP <=> 2-Phospho-4-(cytidine 5'-diphospho)-2-C-methyl-D-erythritol + ADP (R05634, EC 2.7.1.148). Catalysed by 4-diphosphocytidyl-2-C-methyl-D-erythritol kinase: ispE (LEN_1334).
(5) 2-Phospho-4-(cytidine 5'-diphospho)-2-C-methyl-D-erythritol <=> 2-C-Methyl-D-erythritol 2,4-cyclodiphosphate. 2-Phospho-4-(cytidine 5'-diphospho)-2-C-methyl-D-erythritol <=> 2-C-Methyl-D-erythritol 2,4-cyclodiphosphate + CMP (R05637, EC 4.6.1.12). Catalysed by 2-C-methyl-D-erythritol 2,4-cyclodiphosphate synthase: ispF (LEN_3471).
(6) 2-C-Methyl-D-erythritol 2,4-cyclodiphosphate <=> 1-Hydroxy-2-methyl-2-butenyl 4-diphosphate. 2-C-Methyl-D-erythritol 2,4-cyclodiphosphate + 2 Reduced ferredoxin <=> 1-Hydroxy-2-methyl-2-butenyl 4-diphosphate + H2O + 2 Oxidized ferredoxin (R08689, EC 1.17.7.1). Catalysed by (E)-4-hydroxy-3-methylbut-2-enyl-diphosphate synthase: ispG (LEN_3230). Alternatively: 1-Hydroxy-2-methyl-2-butenyl 4-diphosphate + H2O + Oxidized flavodoxin <=> 2-C-Methyl-D-erythritol 2,4-cyclodiphosphate + Reduced flavodoxin (R10859, EC 1.17.7.3). Catalysed by (E)-4-hydroxy-3-methylbut-2-enyl-diphosphate synthase: ispG.
(7) 1-Hydroxy-2-methyl-2-butenyl 4-diphosphate <=> Isopentenyl diphosphate. 1-Hydroxy-2-methyl-2-butenyl 4-diphosphate + 2 Reduced ferredoxin + 2 H+ <=> Isopentenyl diphosphate + 2 Oxidized ferredoxin + H2O (R05884, EC 1.17.7.4). Catalysed by 4-hydroxy-3-methylbut-2-en-1-yl diphosphate reductase: ispH (LEN_1808).
(8) Isopentenyl diphosphate <=> Dimethylallyl diphosphate. Reaction R01123. No gene is listed for this step.

Pimeloyl-ACP biosynthesis, BioC-BioH pathway, malonyl-ACP => pimeloyl-ACP (module M00572, partly present):
(1) Malonyl-[acyl-carrier protein] <=> Malonyl-[acp] methyl ester. S-Adenosyl-L-methionine + Malonyl-[acyl-carrier protein] <=> S-Adenosyl-L-homocysteine + Malonyl-[acp] methyl ester (R09543, EC 2.1.1.197). Catalysed by malonyl-CoA O-methyltransferase: bioC (LEN_0286).
(2) Malonyl-[acp] methyl ester <=> 3-Ketoglutaryl-[acp] methyl ester. Malonyl-[acp] methyl ester + Malonyl-[acyl-carrier protein] <=> 3-Ketoglutaryl-[acp] methyl ester + CO2 + Acyl-carrier protein (R10115, EC 2.3.1.179, 2.3.1.41). Catalysed by 3-oxoacyl-[acyl-carrier-protein] synthase I: LEN_0472; 3-oxoacyl-[acyl-carrier-protein] synthase II: LEN_3271.
(3) 3-Ketoglutaryl-[acp] methyl ester <=> 3-Hydroxyglutaryl-[acp] methyl ester. 3-Ketoglutaryl-[acp] methyl ester + NADPH + H+ <=> 3-Hydroxyglutaryl-[acp] methyl ester + NADP+ (R10116, EC 1.1.1.100). Catalysed by 3-oxoacyl-[acyl-carrier protein] reductase: LEN_0405, LEN_0468, LEN_0697, LEN_2373, LEN_2597, LEN_2855, fabG.
(4) 3-Hydroxyglutaryl-[acp] methyl ester <=> Enoylglutaryl-[acp] methyl ester. 3-Hydroxyglutaryl-[acp] methyl ester <=> Enoylglutaryl-[acp] methyl ester + H2O (R10117, EC 4.2.1.59). Catalysed by 3-hydroxyacyl-[acyl-carrier-protein] dehydratase: LEN_1733.
(5) Enoylglutaryl-[acp] methyl ester <=> Glutaryl-[acp] methyl ester. Reaction R10118. No gene is listed for this step.
(6) Glutaryl-[acp] methyl ester <=> 3-Ketopimeloyl-[acp] methyl ester. Glutaryl-[acp] methyl ester + Malonyl-[acyl-carrier protein] <=> 3-Ketopimeloyl-[acp] methyl ester + CO2 + Acyl-carrier protein (R10119, EC 2.3.1.179, 2.3.1.41). Catalysed by 3-oxoacyl-[acyl-carrier-protein] synthase I: LEN_0472; 3-oxoacyl-[acyl-carrier-protein] synthase II: LEN_3271.
(7) 3-Ketopimeloyl-[acp] methyl ester <=> 3-Hydroxypimeloyl-[acp] methyl ester. 3-Ketopimeloyl-[acp] methyl ester + NADPH + H+ <=> 3-Hydroxypimeloyl-[acp] methyl ester + NADP+ (R10120, EC 1.1.1.100). Catalysed by 3-oxoacyl-[acyl-carrier protein] reductase: LEN_0405, LEN_0468, LEN_0697, LEN_2373, LEN_2597, LEN_2855, fabG.
(8) 3-Hydroxypimeloyl-[acp] methyl ester <=> Enoylpimeloyl-[acp] methyl ester. 3-Hydroxypimeloyl-[acp] methyl ester <=> Enoylpimeloyl-[acp] methyl ester + H2O (R10121, EC 4.2.1.59). Catalysed by 3-hydroxyacyl-[acyl-carrier-protein] dehydratase: LEN_1733.
(9) Enoylpimeloyl-[acp] methyl ester <=> Pimeloyl-[acyl-carrier protein] methyl ester. Reaction R10122. No gene is listed for this step.
(10) Pimeloyl-[acyl-carrier protein] methyl ester <=> Pimeloyl-[acyl-carrier protein]. Pimeloyl-[acyl-carrier protein] methyl ester + H2O <=> Pimeloyl-[acyl-carrier protein] + Methanol (R09725, EC 3.1.1.85). Catalysed by pimeloyl-[acyl-carrier protein] methyl ester esterase: bioH (LEN_0285).

Ubiquinone biosynthesis, prokaryotes, chorismate (+ polyprenyl-PP) => ubiquinol (module M00117, partly present):
(1) Chorismate <=> 4-Hydroxybenzoate. 4-Hydroxybenzoate + Pyruvate <=> Chorismate (R01302, EC 4.1.3.40). Catalysed by chorismate lyase / 3-hydroxybenzoate synthase: LEN_0460.
(2) 4-Hydroxybenzoate + all-trans-Polyprenyl diphosphate <=> 4-Hydroxy-3-polyprenylbenzoate. all-trans-Polyprenyl diphosphate + 4-Hydroxybenzoate <=> 4-Hydroxy-3-polyprenylbenzoate + Diphosphate (R05000, EC 2.5.1.39). Catalysed by 4-hydroxybenzoate polyprenyltransferase: ubiA (LEN_0276).
(3) 4-Hydroxy-3-polyprenylbenzoate <=> 2-Polyprenylphenol. Reaction R04985. No gene is listed for this step.
(4) 2-Polyprenylphenol <=> 2-Polyprenyl-6-hydroxyphenol. Reaction R08768. No gene is listed for this step.
(5) 2-Polyprenyl-6-hydroxyphenol <=> 2-Polyprenyl-6-methoxyphenol. 2-Polyprenyl-6-hydroxyphenol + S-Adenosyl-L-methionine <=> 2-Polyprenyl-6-methoxyphenol + S-Adenosyl-L-homocysteine (R08769, EC 2.1.1.222). Catalysed by 2-polyprenyl-6-hydroxyphenyl methylase / 3-demethylubiquinone-9 3-methyltransferase: LEN_3164.
(6) 2-Polyprenyl-6-methoxyphenol <=> 2-Methoxy-6-all-trans-polyprenyl-1,4-benzoquinol. 2-Polyprenyl-6-methoxyphenol + Oxygen <=> 2-Methoxy-6-all-trans-polyprenyl-1,4-benzoquinol + H2O (R12658, EC 1.14.13.-). Catalysed by 2-octaprenyl-6-methoxyphenol hydroxylase: LEN_1252.
(7) 2-Methoxy-6-all-trans-polyprenyl-1,4-benzoquinol <=> 5-Methoxy-2-methyl-3-(all-trans-polyprenyl)benzene-1,4-diol. S-Adenosyl-L-methionine + 2-Methoxy-6-all-trans-polyprenyl-1,4-benzoquinol <=> S-Adenosyl-L-homocysteine + 5-Methoxy-2-methyl-3-(all-trans-polyprenyl)benzene-1,4-diol (R09737, EC 2.1.1.201). Catalysed by demethylmenaquinone methyltransferase / 2-methoxy-6-polyprenyl-1,4-benzoquinol methylase: menG (LEN_0695).
(8) 5-Methoxy-2-methyl-3-(all-trans-polyprenyl)benzene-1,4-diol <=> 3-Demethylubiquinol. 5-Methoxy-2-methyl-3-(all-trans-polyprenyl)benzene-1,4-diol + Reduced acceptor + Oxygen <=> 3-Demethylubiquinol + Acceptor + H2O (R12067, EC 1.14.99.60). Catalysed by 3-demethoxyubiquinol 3-hydroxylase: LEN_1253; 3-demethoxyubiquinol 3-hydroxylase: LEN_0940.
(9) 3-Demethylubiquinol <=> Ubiquinol. S-Adenosyl-L-methionine + 3-Demethylubiquinol <=> S-Adenosyl-L-homocysteine + Ubiquinol (R12657, EC 2.1.1.64). Catalysed by 2-polyprenyl-6-hydroxyphenyl methylase / 3-demethylubiquinone-9 3-methyltransferase: LEN_3164.

NAD biosynthesis, tryptophan => quinolinate => NAD (module M00912, partly present):
(1) L-Tryptophan <=> L-Formylkynurenine. L-Tryptophan + Oxygen <=> L-Formylkynurenine (R00678, EC 1.13.11.11). Catalysed by tryptophan 2,3-dioxygenase: tdo (LEN_0907).
(2) L-Formylkynurenine <=> L-Kynurenine. Reaction R01959. No gene is listed for this step.
(3) L-Kynurenine <=> 3-Hydroxy-L-kynurenine. L-Kynurenine + Oxygen + NADPH + H+ <=> 3-Hydroxy-L-kynurenine + NADP+ + H2O (R01960, EC 1.14.13.9). Catalysed by kynurenine 3-monooxygenase: LEN_2355.
(4) 3-Hydroxy-L-kynurenine <=> 3-Hydroxyanthranilate. 3-Hydroxy-L-kynurenine + H2O <=> 3-Hydroxyanthranilate + L-Alanine (R02668, EC 3.7.1.3). Catalysed by kynureninase: LEN_2357.
(5) 3-Hydroxyanthranilate <=> 2-Amino-3-carboxymuconate semialdehyde. 3-Hydroxyanthranilate + Oxygen <=> 2-Amino-3-carboxymuconate semialdehyde (R02665, EC 1.13.11.6). Catalysed by 3-hydroxyanthranilate 3,4-dioxygenase: LEN_2360.
(6) 2-Amino-3-carboxymuconate semialdehyde <=> Quinolinate. Quinolinate + H2O <=> 2-Amino-3-carboxymuconate semialdehyde (R04293). Non-enzymatic.
(7) Quinolinate <=> Nicotinate D-ribonucleotide. Nicotinate D-ribonucleotide + Diphosphate + CO2 <=> Quinolinate + 5-Phospho-alpha-D-ribose 1-diphosphate (R03348, EC 2.4.2.19). Catalysed by nicotinate-nucleotide pyrophosphorylase (carboxylating): nadC (LEN_1533).
(8) Nicotinate D-ribonucleotide <=> Deamino-NAD+. ATP + Nicotinate D-ribonucleotide <=> Diphosphate + Deamino-NAD+ (R03005, EC 2.7.7.1, 2.7.7.18). Catalysed by nicotinate-nucleotide adenylyltransferase: nadD (LEN_1687); bifunctional NMN adenylyltransferase/nudix hydrolase: LEN_3563.
(9) Deamino-NAD+ <=> NAD+. ATP + Deamino-NAD+ + L-Glutamine + H2O <=> AMP + Diphosphate + NAD+ + L-Glutamate (R00257, EC 6.3.5.1). Catalysed by NAD+ synthase (glutamine-hydrolysing): nadE (LEN_1096).

De novo pyrimidine biosynthesis, glutamine (+ PRPP) => UMP (module M00051, partly present):
(1) L-Glutamine <=> Carbamoyl phosphate. 2 ATP + L-Glutamine + HCO3- + H2O <=> 2 ADP + Orthophosphate + L-Glutamate + Carbamoyl phosphate (R00575, EC 6.3.5.5). Catalysed by carbamoyl-phosphate synthase large subunit: carB (LEN_2808); carbamoyl-phosphate synthase small subunit: carA (LEN_2810).
(2) Carbamoyl phosphate <=> N-Carbamoyl-L-aspartate. Carbamoyl phosphate + L-Aspartate <=> Orthophosphate + N-Carbamoyl-L-aspartate (R01397, EC 2.1.3.2). Catalysed by aspartate carbamoyltransferase catalytic subunit: pyrB (LEN_3737).
(3) N-Carbamoyl-L-aspartate <=> (S)-Dihydroorotate. (S)-Dihydroorotate + H2O <=> N-Carbamoyl-L-aspartate (R01993, EC 3.5.2.3). Catalysed by dihydroorotase: LEN_3157.
(4) (S)-Dihydroorotate <=> Orotate. (S)-Dihydroorotate + Quinone <=> Orotate + Hydroquinone (R01868, EC 1.3.5.2). Catalysed by dihydroorotate dehydrogenase: pyrD (LEN_3217).
(5) Orotate + 5-Phospho-alpha-D-ribose 1-diphosphate <=> Orotidine 5'-phosphate. Orotidine 5'-phosphate + Diphosphate <=> Orotate + 5-Phospho-alpha-D-ribose 1-diphosphate (R01870, EC 2.4.2.10). Catalysed by orotate phosphoribosyltransferase: pyrE (LEN_4686).
(6) Orotidine 5'-phosphate <=> UMP. Orotidine 5'-phosphate <=> UMP + CO2 (R00965, EC 4.1.1.23). Catalysed by orotidine-5'-phosphate decarboxylase: pyrF (LEN_1024).

Tryptophan metabolism, tryptophan => kynurenine => 2-aminomuconate (module M00038, partly present):
(1) L-Tryptophan <=> L-Formylkynurenine. Reaction R00678 (tdo), as in step 1 of module M00912.
(2) L-Formylkynurenine <=> L-Kynurenine. Reaction R01959. No gene is listed for this step.
(3) L-Kynurenine <=> 3-Hydroxy-L-kynurenine. Reaction R01960 (LEN_2355), as in step 3 of module M00912.
(4) 3-Hydroxy-L-kynurenine <=> 3-Hydroxyanthranilate. Reaction R02668 (LEN_2357), as in step 4 of module M00912.
(5) 3-Hydroxyanthranilate <=> 2-Amino-3-carboxymuconate semialdehyde. Reaction R02665 (LEN_2360), as in step 5 of module M00912.
(6) 2-Amino-3-carboxymuconate semialdehyde <=> 2-Aminomuconate semialdehyde. 2-Amino-3-carboxymuconate semialdehyde <=> 2-Aminomuconate semialdehyde + CO2 (R04323, EC 4.1.1.45). Catalysed by aminocarboxymuconate-semialdehyde decarboxylase: LEN_2359.
(7) 2-Aminomuconate semialdehyde <=> 2-Aminomuconate. 2-Aminomuconate semialdehyde + NAD+ + H2O <=> 2-Aminomuconate + H+ + NADH (R03889, EC 1.2.1.32). Catalysed by aminomuconate-semialdehyde/2-hydroxymuconate-6-semialdehyde dehydrogenase: LEN_2363.

Thiamine biosynthesis, prokaryotes, AIR (+ DXP/glycine) => TMP/TPP (module M00895, partly present):
(1) Sulfur-carrier protein <=> Adenylyl-[sulfur-carrier protein]. Reaction R07459. No gene is listed for this step.
(2) Adenylyl-[sulfur-carrier protein] <=> Thiocarboxy-[sulfur-carrier protein]. Reaction R07461. No gene is listed for this step.
(3) New starting compound: Glycine <=> Iminoglycine. Glycine + Oxygen <=> Iminoglycine + Hydrogen peroxide (R07463, EC 1.4.3.19). Catalysed by glycine oxidase: LEN_2397.
(4) 1-Deoxy-D-xylulose 5-phosphate + Iminoglycine + Thiocarboxy-[sulfur-carrier protein] <=> 2-[(2R,5Z)-2-Carboxy-4-methylthiazol-5(2H)-ylidene]ethyl phosphate. 1-Deoxy-D-xylulose 5-phosphate + Iminoglycine + Thiocarboxy-[sulfur-carrier protein] <=> 2-[(2R,5Z)-2-Carboxy-4-methylthiazol-5(2H)-ylidene]ethyl phosphate + Sulfur-carrier protein + 2 H2O (R10247, EC 2.8.1.10). Catalysed by thiazole synthase: thiG (LEN_3949).
(5) 2-[(2R,5Z)-2-Carboxy-4-methylthiazol-5(2H)-ylidene]ethyl phosphate <=> 2-(2-Carboxy-4-methylthiazol-5-yl)ethyl phosphate. Reaction R09977. No gene is listed for this step.
(6) New starting compound: Aminoimidazole ribotide <=> 4-Amino-2-methyl-5-(phosphooxymethyl)pyrimidine. Aminoimidazole ribotide + S-Adenosyl-L-methionine <=> 4-Amino-2-methyl-5-(phosphooxymethyl)pyrimidine + 5'-Deoxyadenosine + L-Methionine + Formate + CO (R03472, EC 4.1.99.17). Catalysed by phosphomethylpyrimidine synthase: thiC (LEN_4114).
(7) 4-Amino-2-methyl-5-(phosphooxymethyl)pyrimidine <=> 4-Amino-5-hydroxymethyl-2-methylpyrimidine diphosphate. ATP + 4-Amino-2-methyl-5-(phosphooxymethyl)pyrimidine <=> ADP + 4-Amino-5-hydroxymethyl-2-methylpyrimidine diphosphate (R04509, EC 2.7.4.7). Catalysed by hydroxymethylpyrimidine/phosphomethylpyrimidine kinase: thiD (LEN_1871).
